A KEGG organism pathway
Organism: Anaeromyxobacter dehalogenans 2CP-C (Prokaryotes > Bacteria > Myxococcota > Anaeromyxobacter)
The steps and any description are KEGG's general ones. This genome's genes are matched to them by orthology.

Reaction sequence 1:
1. D-Glucose 1-phosphate => dTDP-glucose. dTTP + D-Glucose 1-phosphate <=> Diphosphate + dTDP-glucose (R02328, EC 2.7.7.24). Catalysed by glucose-1-phosphate thymidylyltransferase: Adeh_4290.
2. dTDP-glucose => dTDP-4-oxo-6-deoxy-D-glucose. dTDP-glucose <=> dTDP-4-oxo-6-deoxy-D-glucose + H2O (R06513, EC 4.2.1.46). Catalysed by dTDP-glucose 4,6-dehydratase: Adeh_1955, Adeh_4288.
3. dTDP-4-oxo-6-deoxy-D-glucose <=> dTDP-4-dehydro-beta-L-rhamnose (R06514, EC 5.1.3.13). Catalysed by dTDP-4-dehydrorhamnose 3,5-epimerase: Adeh_4289.
4. dTDP-4-dehydro-beta-L-rhamnose => dTDP-L-rhamnose. dTDP-L-rhamnose + NADP+ <=> dTDP-4-dehydro-beta-L-rhamnose + NADPH + H+ (R02777, EC 1.1.1.133). Catalysed by dTDP-4-dehydrorhamnose reductase: Adeh_4291.

Further reactions:
D-Glucose 1-phosphate <=> D-Glucose 6-phosphate (R08639, EC 5.4.2.2). Catalysed by phosphoglucomutase: Adeh_2029; phosphomannomutase / phosphoglucomutase: Adeh_0160.
D-Glucose 6-phosphate <=> 1D-myo-Inositol 3-phosphate (R07324, EC 5.5.1.4). Catalysed by myo-inositol-1-phosphate synthase: Adeh_1535, Adeh_4149.
1D-myo-Inositol 3-phosphate => myo-Inositol. 1D-myo-Inositol 3-phosphate + H2O <=> myo-Inositol + Orthophosphate (R01187, EC 3.1.3.25). Catalysed by myo-inositol-1(or 4)-monophosphatase: Adeh_3387.
D-Glucose => D-Glucose 6-phosphate. ATP + D-Glucose <=> ADP + D-Glucose 6-phosphate (R00299, EC 2.7.1.2). Catalysed by glucokinase: Adeh_0161.

Name of this pathway: Streptomycin biosynthesis - Anaeromyxobacter dehalogenans 2CP-C
KEGG pathway ade00521
Class: Metabolism > Biosynthesis of other secondary metabolites

Modules complete in this genome:
dTDP-L-Rha biosynthesis, Glc-1P => dTDP-L-Rha (M00793)
